Butanoate metabolism in an organism or community that the file does not name
Subsystem of Model Exported from COBRA Toolbox (emilpaulitz/PCM), a genome-scale metabolic model of an organism or community that the file does not name. It holds 10 reactions and 30 genes.

- 2 Pyruvate + H+, proton => CO2, carbon dioxide + 2-Acetolactate in the chloroplast. pyruvate:pyruvate acetaldehydetransferase (decarboxylating); (EC 2.2.1.6), encoded by GH714_000627.
- Quinone + Succinate => 2 H+, proton + Fumarate + Hydroquinone in the chloroplast. succinate:quinone oxidoreductase (EC 1.3.5.1), encoded by lcl_JAAGAX010000005.1_prot_KAF2316528.1_580. Imported from aragem model, gpr from Uniprot
- Nicotinamide adenine dinucleotide - reduced + H+, proton + Butanal => Nicotinamide adenine dinucleotide + 1-Butanol in the chloroplast. rxn02527 (EC 1.1.1.-), encoded by lcl_JAAGAX010000008.1_prot_KAF2305308.1_1766 or lcl_JAAGAX010000009.1_prot_KAF2303044.1_1521 or lcl_JAAGAX010000009.1_prot_KAF2303046.1_1650 or lcl_JAAGAX010000010.1_prot_KAF2301147.1_2830 or lcl_JAAGAX010000015.1_prot_KAF2290460.1_412 or lcl_JAAGAX010000015.1_prot_KAF2290471.1_401 or lcl_JAAGAX010000015.1_prot_KAF2290473.1_399 or lcl_JAAGAX010000018.1_prot_KAF2285226.1_595. Imported from aragem model, gpr from Uniprot
- Nicotinamide adenine dinucleotide phosphate - reduced + H+, proton + Butanal => Nicotinamide adenine dinucleotide phosphate + 1-Butanol in the chloroplast. rxn02528 (EC 1.1.1.-), encoded by lcl_JAAGAX010000008.1_prot_KAF2305308.1_1766 or lcl_JAAGAX010000009.1_prot_KAF2303044.1_1521 or lcl_JAAGAX010000009.1_prot_KAF2303046.1_1650 or lcl_JAAGAX010000010.1_prot_KAF2301147.1_2830 or lcl_JAAGAX010000015.1_prot_KAF2290460.1_412 or lcl_JAAGAX010000015.1_prot_KAF2290471.1_401 or lcl_JAAGAX010000015.1_prot_KAF2290473.1_399 or lcl_JAAGAX010000018.1_prot_KAF2285226.1_595. Imported from aragem model, gpr from Uniprot
- 2 [FA0705] CoA 2:0 [Acetyl coenzyme A] + 4 H+, proton <=> Coenzyme A + Acetoacetyl-CoA in the chloroplast. acetyl-CoA:acetyl-CoA C-acetyltransferase (EC 2.3.1.16, 2.3.1.9), encoded by lcl_JAAGAX010000018.1_prot_KAF2284751.1_336. Evidence and GPR from Uniprot or BRENDA
- H2O, water + [FA0705] CoA 2:0 [Acetyl coenzyme A] + Acetoacetyl-CoA => Coenzyme A + (S)-3-Hydroxy-3-methylglutaryl-CoA in the chloroplast. acetyl-CoA:acetoacetyl-CoA C-acetyltransferase (thioester-hydrolysing, carboxymethyl-forming) (EC 2.3.3.10), encoded by Potri.003G120300 or Potri.001G111700 or Potri.003G120400. Evidence and GPR from Uniprot or BRENDA
- (S)-3-Hydroxy-3-methylglutaryl-CoA => [FA0705] CoA 2:0 [Acetyl coenzyme A] + 4 H+, proton + Acetoacetate in the chloroplast. (S)-3-hydroxy-3-methylglutaryl-CoA acetoacetate-lyase (acetyl-CoA-forming) (EC 4.1.3.4), encoded by Potri.001G274100 or Potri.009G068600 or Potri.006G036800 or Potri.016G035100. Evidence and GPR from Uniprot or BRENDA
- alpha-Ketoglutarate, 2-Oxoglutarate + H+, proton + 4-Aminobutanoate <=> Glutamate + Succinate semialdehyde in the chloroplast. 4-aminobutanoate:2-oxoglutarate aminotransferase (EC 2.6.1.19), encoded by Potri.016G018500 or Potri.006G020900. Evidence and GPR from Uniprot or BRENDA
- Glutamate + H+, proton => CO2, carbon dioxide + 4-Aminobutanoate in the chloroplast. L-glutamate 1-carboxy-lyase (4-aminobutanoate-forming) (EC 4.1.1.15), encoded by Potri.T059300 or Potri.010G100500 or Potri.T059200 or Potri.008G141100 or Potri.004G075300 or Potri.004G075200 or Potri.012G039000. Evidence and GPR from Uniprot or BRENDA
- H2O, water + Nicotinamide adenine dinucleotide + Succinate semialdehyde => Nicotinamide adenine dinucleotide - reduced + H+, proton + Succinate in the chloroplast. succinate-semialdehyde:NAD+ oxidoreductase (EC 1.2.1.16, 1.2.1.24), encoded by Potri.016G102000 or Potri.010G174000 or Potri.008G081900. Evidence and GPR from Uniprot or BRENDA

Genes: GH714_000627, lcl_JAAGAX010000005.1_prot_KAF2316528.1_580, lcl_JAAGAX010000008.1_prot_KAF2305308.1_1766, lcl_JAAGAX010000009.1_prot_KAF2303044.1_1521, lcl_JAAGAX010000009.1_prot_KAF2303046.1_1650, lcl_JAAGAX010000010.1_prot_KAF2301147.1_2830, lcl_JAAGAX010000015.1_prot_KAF2290460.1_412, lcl_JAAGAX010000015.1_prot_KAF2290471.1_401, lcl_JAAGAX010000015.1_prot_KAF2290473.1_399, lcl_JAAGAX010000018.1_prot_KAF2285226.1_595, lcl_JAAGAX010000018.1_prot_KAF2284751.1_336, Potri.016G102000, Potri.010G174000, Potri.008G081900, Potri.001G274100, Potri.009G068600, Potri.006G036800, Potri.016G035100, Potri.003G120300, Potri.001G111700, Potri.003G120400, Potri.016G018500, Potri.006G020900, Potri.T059300, Potri.010G100500, Potri.T059200, Potri.008G141100, Potri.004G075300, Potri.004G075200, Potri.012G039000